Pathway: Metabolic pathways - Vescimonas fastidiosa (part 3 of 3)
KEGG pathway vfa01100
Organism: Vescimonas fastidiosa (Prokaryotes > Bacteria > Clostridia > Vescimonas)
Derived from the reference map by orthology, which does not show that the pathway is active here.

## Further reactions
  (3S)-3,6-Diaminohexanoate <=> (3S,5S)-3,5-Diaminohexanoate (R03275, EC 5.4.3.3). Catalysed by beta-lysine 5,6-aminomutase alpha subunit: MM35RIKEN_07330; beta-lysine 5,6-aminomutase beta subunit: MM35RIKEN_07320.
  (3S,5S)-3,5-Diaminohexanoate <=> (S)-5-Amino-3-oxohexanoic acid. (3S,5S)-3,5-Diaminohexanoate + H2O + NAD+ <=> (S)-5-Amino-3-oxohexanoic acid + Ammonia + NADH + H+ (R03349, EC 1.4.1.11). Catalysed by L-erythro-3,5-diaminohexanoate dehydrogenase: kdd (MM35RIKEN_07350).
  (S)-5-Amino-3-oxohexanoic acid <=> L-3-Aminobutyryl-CoA. (S)-5-Amino-3-oxohexanoic acid + Acetyl-CoA <=> L-3-Aminobutyryl-CoA + Acetoacetate (R10564, EC 2.3.1.247). Catalysed by 3-keto-5-aminohexanoate cleavage enzyme: kce (MM35RIKEN_07360).
  L-3-Aminobutyryl-CoA <=> Crotonoyl-CoA. L-3-Aminobutyryl-CoA <=> Crotonoyl-CoA + Ammonia (R03030, EC 4.3.1.14). Catalysed by 3-aminobutyryl-CoA ammonia-lyase: kal (MM35RIKEN_07370).
  Glutaconyl-1-CoA <=> Crotonoyl-CoA. Glutaconyl-1-CoA <=> Crotonoyl-CoA + CO2 (R03028, EC 1.3.8.6, 7.2.4.5). Catalysed by carboxybiotin decarboxylase: MM35RIKEN_06930.
  D-Lysine <=> (2R,5S)-2,5-Diaminohexanoate (R02852, EC 5.4.3.3). Catalysed by beta-lysine 5,6-aminomutase alpha subunit: MM35RIKEN_07330; beta-lysine 5,6-aminomutase beta subunit: MM35RIKEN_07320.
  L-Serine <=> Dehydroalanine. L-Serine <=> Dehydroalanine + H2O (R00590, EC 4.3.1.17). Catalysed by L-serine dehydratase: MM35RIKEN_11030, MM35RIKEN_12870, MM35RIKEN_12880.
  L-Serine <=> 5,10-Methylenetetrahydromethanopterin. L-Serine + 5,6,7,8-Tetrahydromethanopterin <=> 5,10-Methylenetetrahydromethanopterin + Glycine + H2O (R09099, EC 2.1.2.1). Catalysed by glycine hydroxymethyltransferase: glyA.
  D-Glycerate <=> 2-Hydroxy-3-oxopropanoate. D-Glycerate + NAD+ <=> 2-Hydroxy-3-oxopropanoate + NADH + H+ (R01745, EC 1.1.1.60). Catalysed by 2-hydroxy-3-oxopropionate reductase: garR (MM35RIKEN_16230).
  D-Glycerate <=> 2-Hydroxy-3-oxopropanoate. D-Glycerate + NADP+ <=> 2-Hydroxy-3-oxopropanoate + NADPH + H+ (R01747, EC 1.1.1.60). Catalysed by 2-hydroxy-3-oxopropionate reductase: garR.
  Chitobiose <=> N-Acetyl-D-glucosamine. Chitobiose + H2O <=> 2 N-Acetyl-D-glucosamine (R00022, EC 3.2.1.52). Catalysed by hexosaminidase: MM35RIKEN_03560.
  Hydroxyproline <=> L-1-Pyrroline-3-hydroxy-5-carboxylate. Hydroxyproline + NAD+ <=> L-1-Pyrroline-3-hydroxy-5-carboxylate + NADH + H+ (R03291, EC 1.5.1.2). Catalysed by pyrroline-5-carboxylate reductase: proC.
  Hydroxyproline <=> L-1-Pyrroline-3-hydroxy-5-carboxylate. Hydroxyproline + NADP+ <=> L-1-Pyrroline-3-hydroxy-5-carboxylate + NADPH + H+ (R03293, EC 1.5.1.2). Catalysed by pyrroline-5-carboxylate reductase: proC.
  alpha-D-Ribose 1-phosphate <=> D-Ribose 5-phosphate (R01057, EC 5.4.2.2). Catalysed by phosphoglucomutase: pgm2.
  UMP <=> UTP. UTP + H2O <=> UMP + Diphosphate (R00662, EC 3.6.1.9, 3.6.1.-). Catalysed by nucleoside triphosphate diphosphatase: MM35RIKEN_15940; nucleoside triphosphate pyrophosphatase: maf.
  UMP <=> Uridine. UMP + H2O <=> Uridine + Orthophosphate (R00963, EC 3.1.3.5). Catalysed by 5'-nucleotidase: MM35RIKEN_08900.
  UMP <=> Uracil. UMP + Diphosphate <=> Uracil + 5-Phospho-alpha-D-ribose 1-diphosphate (R00966, EC 2.4.2.9). Catalysed by uracil phosphoribosyltransferase: upp (MM35RIKEN_11900).
  UMP <=> Uridine. UTP + Uridine <=> UDP + UMP (R00967). Catalysed by uridine kinase: MM35RIKEN_23020.
  UMP <=> Uridine. GTP + Uridine <=> GDP + UMP (R00968, EC 2.7.1.48). Catalysed by uridine kinase: MM35RIKEN_23020.
  UMP <=> Uridine. ITP + Uridine <=> IDP + UMP (R00970). Catalysed by uridine kinase: MM35RIKEN_23020.
  UMP <=> Uridine. dGTP + Uridine <=> dGDP + UMP (R01880). Catalysed by uridine kinase: MM35RIKEN_23020.
  UMP <=> Uridine. dTTP + Uridine <=> dTDP + UMP (R02097). Catalysed by uridine kinase: MM35RIKEN_23020.
  UMP <=> Uridine. dCTP + Uridine <=> dCDP + UMP (R02327). Catalysed by uridine kinase: MM35RIKEN_23020.
  UMP <=> Uridine. dUTP + Uridine <=> dUDP + UMP (R02332). Catalysed by uridine kinase: MM35RIKEN_23020.
  Thiamin diphosphate <=> Thiamin monophosphate. Thiamin diphosphate + H2O <=> Thiamin monophosphate + Orthophosphate (R00615, EC 3.6.1.15, 3.6.1.-). Catalysed by nucleoside-triphosphatase: MM35RIKEN_05770; ribosome biogenesis GTPase / thiamine phosphate phosphatase: rsgA.
  Thiamin diphosphate <=> Thiamin triphosphate. Thiamin diphosphate + ADP <=> Thiamin triphosphate + AMP (R11319, EC 2.7.4.3). Catalysed by adenylate kinase: MM35RIKEN_19210.
  meso-2,6-Diaminoheptanedioate <=> UDP-N-acetylmuramoyl-L-alanyl-gamma-D-glutamyl-meso-2,6-diaminopimelate. ATP + UDP-N-acetylmuramoyl-L-alanyl-D-glutamate + meso-2,6-Diaminoheptanedioate <=> ADP + Orthophosphate + UDP-N-acetylmuramoyl-L-alanyl-gamma-D-glutamyl-meso-2,6-diaminopimelate (R02788, EC 6.3.2.13). Catalysed by UDP-N-acetylmuramoyl-L-alanyl-D-glutamate--2,6-diaminopimelate ligase: murE (MM35RIKEN_01010), murE2 (MM35RIKEN_21040).
  UDP-N-acetylmuramoyl-L-alanyl-gamma-D-glutamyl-meso-2,6-diaminopimelate <=> UDP-N-acetylmuramoyl-L-alanyl-D-glutamyl-6-carboxy-L-lysyl-D-alanyl-D-alanine. ATP + UDP-N-acetylmuramoyl-L-alanyl-gamma-D-glutamyl-meso-2,6-diaminopimelate + D-Alanyl-D-alanine <=> ADP + Orthophosphate + UDP-N-acetylmuramoyl-L-alanyl-D-glutamyl-6-carboxy-L-lysyl-D-alanyl-D-alanine (R04617, EC 6.3.2.10). Catalysed by UDP-N-acetylmuramoyl-tripeptide--D-alanyl-D-alanine ligase: MM35RIKEN_11850.
  UDP-N-acetylmuramoyl-L-alanyl-D-glutamyl-6-carboxy-L-lysyl-D-alanyl-D-alanine <=> Undecaprenyl-diphospho-N-acetylmuramoyl-L-alanyl-D-glutamyl-meso-2,6-diaminopimeloyl-D-alanyl-D-alanine. UDP-N-acetylmuramoyl-L-alanyl-D-glutamyl-6-carboxy-L-lysyl-D-alanyl-D-alanine + di-trans,poly-cis-Undecaprenyl phosphate <=> UMP + Undecaprenyl-diphospho-N-acetylmuramoyl-L-alanyl-D-glutamyl-meso-2,6-diaminopimeloyl-D-alanyl-D-alanine (R05630, EC 2.7.8.13). Catalysed by phospho-N-acetylmuramoyl-pentapeptide-transferase: mraY (MM35RIKEN_01020).
  Undecaprenyl-diphospho-N-acetylmuramoyl-L-alanyl-D-glutamyl-meso-2,6-diaminopimeloyl-D-alanyl-D-alanine <=> Undecaprenyl-diphospho-N-acetylmuramoyl-(N-acetylglucosamine)-L-alanyl-D-glutamyl-meso-2,6-diaminopimeloyl-D-alanyl-D-alanine. Undecaprenyl-diphospho-N-acetylmuramoyl-L-alanyl-D-glutamyl-meso-2,6-diaminopimeloyl-D-alanyl-D-alanine + UDP-N-acetyl-alpha-D-glucosamine <=> Undecaprenyl-diphospho-N-acetylmuramoyl-(N-acetylglucosamine)-L-alanyl-D-glutamyl-meso-2,6-diaminopimeloyl-D-alanyl-D-alanine + UDP (R05032, EC 2.4.1.227). Catalysed by UDP-N-acetylglucosamine--N-acetylmuramyl-(pentapeptide) pyrophosphoryl-undecaprenol N-acetylglucosamine transferase: murG (MM35RIKEN_01040).
  UDP-glucose <=> D-Glucose 1-phosphate. UDP-glucose + H2O <=> UMP + D-Glucose 1-phosphate (R00287, EC 3.6.1.9). Catalysed by nucleoside triphosphate diphosphatase: MM35RIKEN_15940.
  Cellulose <=> Cellodextrin. Cellulose + H2O <=> Cellulose + Cellodextrin (R11307, EC 3.2.1.4). Catalysed by endoglucanase: MM35RIKEN_23870.
  Cellodextrin <=> Cellobiose (R11308, EC 3.2.1.4). Catalysed by endoglucanase: MM35RIKEN_23870.
  Nicotinate D-ribonucleotide <=> Nicotinate. Nicotinate D-ribonucleotide + Diphosphate + ADP + Orthophosphate <=> Nicotinate + 5-Phospho-alpha-D-ribose 1-diphosphate + ATP + H2O + H+ (R01724, EC 6.3.4.21). Catalysed by nicotinate phosphoribosyltransferase: MM35RIKEN_09540.
  Nicotinate <=> 6-Hydroxynicotinate. Nicotinate + NADP+ + H2O <=> 6-Hydroxynicotinate + NADPH + H+ (R01720, EC 1.17.1.5). Catalysed by nicotinate dehydrogenase small FeS subunit: MM35RIKEN_03290.
  Nicotinate D-ribonucleotide <=> Deamino-NAD+. Deamino-NAD+ + H2O <=> AMP + Nicotinate D-ribonucleotide (R03004, EC 3.6.1.9). Catalysed by nucleoside triphosphate diphosphatase: MM35RIKEN_15940.
  Nicotinate D-ribonucleotide <=> Nicotinate D-ribonucleoside. Nicotinate D-ribonucleotide + H2O <=> Nicotinate D-ribonucleoside + Orthophosphate (R03346, EC 3.1.3.5). Catalysed by 5'-nucleotidase: MM35RIKEN_08900.
  Nicotinate D-ribonucleoside <=> Nicotinate. Nicotinate D-ribonucleoside + Orthophosphate <=> Nicotinate + alpha-D-Ribose 1-phosphate + H+ (R02295, EC 2.4.2.1). Catalysed by purine-nucleoside phosphorylase: pupG; purine-nucleoside phosphorylase: deoD.
  NAD+ <=> NADP+. ATP + NAD+ <=> ADP + NADP+ (R00104, EC 2.7.1.23). Catalysed by NAD+ kinase: MM35RIKEN_06080.
  NAD+ <=> Nicotinamide. NAD+ + Histone N6-acetyl-L-lysine + H2O <=> Nicotinamide + Histone-L-lysine + O-Acetyl-ADP-ribose + H+ (R10633, EC 2.3.1.286). Catalysed by NAD-dependent protein deacetylase/lipoamidase: cobB (MM35RIKEN_07470).
  NAD+ <=> Nicotinamide. NAD+ + Protein N6-acetyl-L-lysine + H2O <=> Nicotinamide + Protein lysine + O-Acetyl-ADP-ribose + H+ (R10634, EC 2.3.1.286). Catalysed by NAD-dependent protein deacetylase/lipoamidase: cobB.
  dGDP <=> dGMP. ATP + dGMP <=> ADP + dGDP (R02090, EC 2.7.4.8). Catalysed by guanylate kinase: MM35RIKEN_05380.
  dCDP <=> dCMP. ATP + dCMP <=> ADP + dCDP (R01665, EC 2.7.4.25). Catalysed by CMP/dCMP kinase: cmk.
  L-Alanine <=> Pyruvate. L-Alanine + NAD+ + H2O <=> Pyruvate + Ammonia + NADH + H+ (R00396, EC 1.4.1.1). Catalysed by alanine dehydrogenase: MM35RIKEN_12970.
  L-Alanine <=> D-Alanine (R00401, EC 5.1.1.1). Catalysed by alanine racemase: alr1 (MM35RIKEN_01620).
  Pyridoxamine phosphate <=> Pyridoxamine. ATP + Pyridoxamine <=> ADP + Pyridoxamine phosphate (R02493, EC 2.7.1.35). Catalysed by pyridoxine kinase: MM35RIKEN_16020.
  O-Phospho-L-serine <=> L-Cysteine. O-Phospho-L-serine + Hydrogen sulfide <=> L-Cysteine + Orthophosphate (R07274, EC 2.5.1.47). Catalysed by cysteine synthase: cysK.
  Thiamine <=> 5-(2-Hydroxyethyl)-4-methylthiazole + 4-Amino-5-hydroxymethyl-2-methylpyrimidine. Thiamine + H2O <=> 4-Amino-5-hydroxymethyl-2-methylpyrimidine + 5-(2-Hydroxyethyl)-4-methylthiazole + H+ (R02133, EC 3.5.99.2). Catalysed by thiaminase (transcriptional activator TenA): MM35RIKEN_03160.
  4-Amino-5-aminomethyl-2-methylpyrimidine <=> 4-Amino-5-hydroxymethyl-2-methylpyrimidine. 4-Amino-5-aminomethyl-2-methylpyrimidine + H2O <=> 4-Amino-5-hydroxymethyl-2-methylpyrimidine + Ammonia (R09993, EC 3.5.99.2). Catalysed by thiaminase (transcriptional activator TenA): MM35RIKEN_03160.
  Thymidine <=> dTMP. ATP + Thymidine <=> ADP + dTMP (R01567, EC 2.7.1.21). Catalysed by thymidine kinase: tdk (MM35RIKEN_14930).
  dTTP <=> dTMP. dTTP + H2O <=> dTMP + Diphosphate (R11323, EC 3.6.1.9, 3.6.1.-). Catalysed by nucleoside triphosphate diphosphatase: MM35RIKEN_15940; nucleoside triphosphate pyrophosphatase: maf.
  Thymidine <=> dTMP. dTMP + H2O <=> Thymidine + Orthophosphate (R01569, EC 3.1.3.5, 3.1.3.89). Catalysed by 5'-nucleotidase: MM35RIKEN_08900; 5'-deoxynucleotidase: MM35RIKEN_08930.
  Biotin <=> Biotinyl-5'-AMP. ATP + Biotin <=> Diphosphate + Biotinyl-5'-AMP (R01074, EC 6.3.4.15). Catalysed by BirA family transcriptional regulator, biotin operon repressor / biotin---[acetyl-CoA-carboxylase] ligase: birA (MM35RIKEN_00660).
  Biotinyl-5'-AMP <=> Holo-[carboxylase]. Biotinyl-5'-AMP + Apo-[carboxylase] <=> AMP + Holo-[carboxylase] (R05145, EC 6.3.4.15). Catalysed by BirA family transcriptional regulator, biotin operon repressor / biotin---[acetyl-CoA-carboxylase] ligase: birA.
  Maltose <=> D-Glucose. Amylose + n D-Glucose <=> n Maltose (R05196, EC 2.4.1.25). Catalysed by 4-alpha-glucanotransferase: MM35RIKEN_04260.
  Tetrahydrobiopterin <=> 7,8-Dihydrobiopterin. Tetrahydrobiopterin + NADP+ <=> 7,8-Dihydrobiopterin + NADPH + H+ (R11765, EC 1.5.1.3). Catalysed by dihydrofolate reductase: MM35RIKEN_21020.
  3-Dehydrosphinganine <=> Oxidized ceramide. 3-Dehydrosphinganine + Acyl-CoA <=> Oxidized ceramide + CoA (R13552, EC 2.3.1.-). Catalysed by bacterial ceramide synthase: MM35RIKEN_15610.
  Molybdoenzyme molybdenum cofactor <=> Cytidylyl molybdenum cofactor. Molybdoenzyme molybdenum cofactor + CTP <=> Cytidylyl molybdenum cofactor + Diphosphate (R11582, EC 2.7.7.76). Catalysed by molybdenum cofactor cytidylyltransferase: MM35RIKEN_03270.
  D-Tagatose 6-phosphate <=> D-Tagatose 1,6-bisphosphate. D-Tagatose 6-phosphate + ATP <=> D-Tagatose 1,6-bisphosphate + ADP (R03236, EC 2.7.1.11). Catalysed by 6-phosphofructokinase 1: pfkA; ATP-dependent phosphofructokinase / diphosphate-dependent phosphofructokinase: pfp.
  D-Tagatose 6-phosphate <=> D-Tagatose 1,6-bisphosphate. CTP + D-Tagatose 6-phosphate <=> CDP + D-Tagatose 1,6-bisphosphate (R03237, EC 2.7.1.11). Catalysed by 6-phosphofructokinase 1: pfkA.
  D-Tagatose 6-phosphate <=> D-Tagatose 1,6-bisphosphate. UTP + D-Tagatose 6-phosphate <=> UDP + D-Tagatose 1,6-bisphosphate (R03238, EC 2.7.1.11). Catalysed by 6-phosphofructokinase 1: pfkA.
  D-Tagatose 6-phosphate <=> D-Tagatose 1,6-bisphosphate. ITP + D-Tagatose 6-phosphate <=> IDP + D-Tagatose 1,6-bisphosphate (R03239, EC 2.7.1.11). Catalysed by 6-phosphofructokinase 1: pfkA.
  3'-Phosphoadenylyl sulfate <=> Adenylyl sulfate. 3'-Phosphoadenylyl sulfate + H2O <=> Adenylyl sulfate + Orthophosphate (R00508, EC 3.1.3.7). Catalysed by bifunctional oligoribonuclease and PAP phosphatase NrnA: MM35RIKEN_18470.
  sn-Glycerol 3-phosphate <=> Glycerol. ATP + Glycerol <=> ADP + sn-Glycerol 3-phosphate (R00847, EC 2.7.1.30). Catalysed by glycerol kinase: glpK2 (MM35RIKEN_21540).
  sn-Glycerol 3-phosphate <=> Glycerone phosphate. sn-Glycerol 3-phosphate + FAD <=> Glycerone phosphate + FADH2 (R00848, EC 1.1.5.3). Catalysed by glycerol-3-phosphate dehydrogenase: glpA (MM35RIKEN_15500).
  sn-Glycerol 3-phosphate <=> 1-Acyl-sn-glycerol 3-phosphate. Acyl phosphate + sn-Glycerol 3-phosphate <=> 1-Acyl-sn-glycerol 3-phosphate + Orthophosphate (R12241, EC 2.3.1.275). Catalysed by acyl phosphate:glycerol-3-phosphate acyltransferase: plsY2 (MM35RIKEN_09680).
  1,2-Diacyl-sn-glycerol <=> Phosphatidate. ATP + 1,2-Diacyl-sn-glycerol <=> ADP + Phosphatidate (R02240, EC 2.7.1.107). Catalysed by diacylglycerol kinase (ATP): MM35RIKEN_15670.
  1,2-Diacyl-sn-glycerol <=> 3-D-Glucosyl-1,2-diacylglycerol. UDP-glucose + 1,2-Diacyl-sn-glycerol <=> UDP + 3-D-Glucosyl-1,2-diacylglycerol (R02689, EC 2.4.1.315). Catalysed by processive 1,2-diacylglycerol beta-glucosyltransferase: MM35RIKEN_19550.
  3-D-Glucosyl-1,2-diacylglycerol <=> Diglucosyldiacylglycerol. 3-D-Glucosyl-1,2-diacylglycerol + UDP-glucose <=> Diglucosyldiacylglycerol + UDP (R04377, EC 2.4.1.315). Catalysed by processive 1,2-diacylglycerol beta-glucosyltransferase: MM35RIKEN_19550.
  Taurocholate <=> Cholic acid. Taurocholate + H2O <=> Cholic acid + Taurine (R02797, EC 3.5.1.24). Catalysed by choloylglycine hydrolase: MM35RIKEN_11690.
  Glycocholate <=> Cholic acid. Glycocholate + H2O <=> Cholic acid + Glycine (R05835, EC 3.5.1.24). Catalysed by choloylglycine hydrolase: MM35RIKEN_11690.
  Globotriaosylceramide <=> Globoside. H2O + Globoside <=> N-Acetyl-D-galactosamine + Globotriaosylceramide (R05963, EC 3.2.1.52). Catalysed by hexosaminidase: MM35RIKEN_03560.
  GM3 <=> GM2. GM2 + H2O <=> GM3 + N-Acetyl-D-galactosamine (R06004, EC 3.2.1.52). Catalysed by hexosaminidase: MM35RIKEN_03560.
  CDP-diacylglycerol <=> Phosphatidylglycerophosphate. CDP-diacylglycerol + sn-Glycerol 3-phosphate <=> CMP + Phosphatidylglycerophosphate (R01801, EC 2.7.8.5). Catalysed by CDP-diacylglycerol---glycerol-3-phosphate 3-phosphatidyltransferase: pgsA (MM35RIKEN_19490).
  Phosphatidylglycerophosphate <=> Phosphatidylglycerol. Phosphatidylglycerophosphate + H2O <=> Phosphatidylglycerol + Orthophosphate (R02029, EC 3.1.3.27). Catalysed by phosphatidylglycerophosphatase: MM35RIKEN_07680.
  CDP-diacylglycerol + Phosphatidylglycerol <=> Cardiolipin. Phosphatidylglycerol + CDP-diacylglycerol <=> Cardiolipin + CMP (R02030, EC 2.7.8.41). Catalysed by cardiolipin synthase (CMP-forming): pgsA (MM35RIKEN_08140).
  Cardiolipin <=> Phosphatidylglycerol. 2 Phosphatidylglycerol <=> Cardiolipin + Glycerol (R07390, EC 2.7.8.-). Catalysed by cardiolipin synthase A/B: MM35RIKEN_02150, MM35RIKEN_09530.
  D-Glucose 6-phosphate <=> D-Glucose. ATP + D-Glucose <=> ADP + D-Glucose 6-phosphate (R00299, EC 2.7.1.2). Catalysed by glucokinase: MM35RIKEN_05800, MM35RIKEN_17090.
  D-Glucose 6-phosphate <=> D-Fructose 6-phosphate (R00771, EC 5.3.1.9). Catalysed by glucose-6-phosphate isomerase: pgi.
  Lactosylceramide sulfate <=> Gangliotriaosylceramide-II3 sulfate. Gangliotriaosylceramide-II3 sulfate + H2O <=> Lactosylceramide sulfate + N-Acetyl-D-galactosamine (R12963, EC 3.2.1.52). Catalysed by hexosaminidase: MM35RIKEN_03560.
  Cys-Gly <=> Glycine + L-Cysteine. Cys-Gly + H2O <=> L-Cysteine + Glycine (R00899, EC 3.4.13.-). Catalysed by dipeptidase D: pepD (MM35RIKEN_04410).
  R-S-Cysteinylglycine <=> S-Substituted L-cysteine. R-S-Cysteinylglycine + H2O <=> S-Substituted L-cysteine + Glycine (R04951, EC 3.4.13.-). Catalysed by dipeptidase D: pepD.
  4-Hydroxy-2-oxoglutarate <=> Glyoxylate. 4-Hydroxy-2-oxoglutarate <=> Pyruvate + Glyoxylate (R00470, EC 4.1.3.42). Catalysed by 2-dehydro-3-deoxyphosphogluconate aldolase / (4S)-4-hydroxy-2-oxoglutarate aldolase: MM35RIKEN_12950.
  L-Asparagine <=> L-Aspartate. ATP + L-Aspartate + Ammonia <=> AMP + Diphosphate + L-Asparagine (R00483, EC 6.3.1.1). Catalysed by aspartate--ammonia ligase: asnA (MM35RIKEN_06890).
  L-Asparagine <=> L-Aspartate. L-Asparagine + H2O <=> L-Aspartate + Ammonia (R00485, EC 3.5.1.1). Catalysed by L-asparaginase: aspG (MM35RIKEN_18960).
  L-Asparagine <=> L-Aspartate. ATP + L-Aspartate + L-Glutamine + H2O <=> AMP + Diphosphate + L-Asparagine + L-Glutamate (R00578, EC 6.3.5.4). Catalysed by asparagine synthase (glutamine-hydrolysing): asnB (MM35RIKEN_11770).
  ITP <=> IMP. ITP + H2O <=> IMP + Diphosphate (R00720, EC 3.6.1.66). Catalysed by XTP/dITP diphosphohydrolase: MM35RIKEN_00540; nucleoside triphosphate diphosphatase: MM35RIKEN_15940.
  ADP-ribose <=> D-Ribose 5-phosphate. ADP-ribose + H2O <=> AMP + D-Ribose 5-phosphate (R01054, EC 3.6.1.13, 3.6.1.-). Catalysed by ADP-ribose diphosphatase: MM35RIKEN_19690.
  Butanoylphosphate <=> Butanoyl-CoA. Butanoyl-CoA + Orthophosphate <=> CoA + Butanoylphosphate (R01174, EC 2.3.1.19). Catalysed by phosphate butyryltransferase: ptb2 (MM35RIKEN_06220), ptb (MM35RIKEN_06870).
  Cob(I)alamin <=> Cobamide coenzyme. ATP + Cob(I)alamin <=> Triphosphate + Cobamide coenzyme (R01492, EC 2.5.1.17). Catalysed by cob(I)alamin adenosyltransferase: MM35RIKEN_07310.
  Deoxycytidine <=> dCMP. dCMP + H2O <=> Deoxycytidine + Orthophosphate (R01664, EC 3.1.3.5, 3.1.3.89). Catalysed by 5'-nucleotidase: MM35RIKEN_08900; 5'-deoxynucleotidase: MM35RIKEN_08930.
  Butanoylphosphate <=> Butanoic acid. ATP + Butanoic acid <=> ADP + Butanoylphosphate (R01688, EC 2.7.2.7). Catalysed by butyrate kinase: buk (MM35RIKEN_07530), buk1 (MM35RIKEN_17140).
  Butanoic acid <=> Butanoyl-CoA. Butanoyl-CoA + Acetate <=> Butanoic acid + Acetyl-CoA (R01179, EC 2.8.3.8). Catalysed by acetate CoA/acetoacetate CoA-transferase alpha subunit: MM35RIKEN_07300; acetate CoA/acetoacetate CoA-transferase beta subunit: scoB.
  (R)-S-Lactoylglutathione <=> (R)-Lactate. (R)-S-Lactoylglutathione + H2O <=> Glutathione + (R)-Lactate (R01736, EC 3.1.2.6). Catalysed by hydroxyacylglutathione hydrolase: MM35RIKEN_15910.
  Nicotinamide-beta-riboside <=> Nicotinamide. Nicotinamide-beta-riboside + Orthophosphate <=> Nicotinamide + alpha-D-Ribose 1-phosphate (R02294, EC 2.4.2.1). Catalysed by purine-nucleoside phosphorylase: pupG; purine-nucleoside phosphorylase: deoD.
  Nicotinamide-beta-riboside <=> Nicotinamide D-ribonucleotide. Nicotinamide D-ribonucleotide + H2O <=> Nicotinamide-beta-riboside + Orthophosphate (R02323, EC 3.1.3.5). Catalysed by 5'-nucleotidase: MM35RIKEN_08900.
  Nicotinamide D-ribonucleotide <=> NAD+. NAD+ + H2O <=> AMP + Nicotinamide D-ribonucleotide (R00103, EC 3.6.1.9). Catalysed by nucleoside triphosphate diphosphatase: MM35RIKEN_15940.
  Nicotinamide D-ribonucleotide <=> NAD+. ATP + Nicotinamide D-ribonucleotide <=> Diphosphate + NAD+ (R00137, EC 2.7.7.18). Catalysed by nicotinate-nucleotide adenylyltransferase: nadD.
  Deoxycytidine <=> Deoxyuridine. Deoxycytidine + H2O <=> Deoxyuridine + Ammonia (R02485, EC 3.5.4.5). Catalysed by cytidine deaminase: MM35RIKEN_18580.
  Deoxyuridine <=> dUMP. ATP + Deoxyuridine <=> ADP + dUMP (R02099, EC 2.7.1.21). Catalysed by thymidine kinase: tdk.
  Deoxyuridine <=> dUMP. dUMP + H2O <=> Deoxyuridine + Orthophosphate (R02102, EC 3.1.3.5, 3.1.3.89). Catalysed by 5'-nucleotidase: MM35RIKEN_08900; 5'-deoxynucleotidase: MM35RIKEN_08930.
  Deoxyuridine <=> Uracil. Deoxyuridine + Orthophosphate <=> Uracil + 2-Deoxy-D-ribose 1-phosphate (R02484, EC 2.4.2.3, 2.4.2.1). Catalysed by uridine phosphorylase: udp; purine-nucleoside phosphorylase: pupG; purine-nucleoside phosphorylase: deoD.
  beta-D-Fructose 6-phosphate <=> alpha-D-Glucose 6-phosphate. alpha-D-Glucose 6-phosphate <=> beta-D-Fructose 6-phosphate (R02740, EC 5.3.1.9). Catalysed by glucose-6-phosphate isomerase: pgi.
  2-Deoxy-D-ribose 5-phosphate <=> D-Glyceraldehyde 3-phosphate. 2-Deoxy-D-ribose 5-phosphate <=> D-Glyceraldehyde 3-phosphate + Acetaldehyde (R01066, EC 4.1.2.4). Catalysed by deoxyribose-phosphate aldolase: deoC (MM35RIKEN_04590).
  3-Oxoacyl-[acyl-carrier protein] <=> (3R)-3-Hydroxyacyl-[acyl-carrier protein]. (3R)-3-Hydroxyacyl-[acyl-carrier protein] + NADP+ <=> 3-Oxoacyl-[acyl-carrier protein] + NADPH + H+ (R02767, EC 1.1.1.100). Catalysed by 3-oxoacyl-[acyl-carrier protein] reductase: fabG.
  UDP-N-acetylmuramoyl-L-alanine <=> UDP-N-acetylmuramoyl-L-alanyl-D-glutamate. ATP + UDP-N-acetylmuramoyl-L-alanine + D-Glutamate <=> ADP + Orthophosphate + UDP-N-acetylmuramoyl-L-alanyl-D-glutamate (R02783, EC 6.3.2.9). Catalysed by UDP-N-acetylmuramoylalanine--D-glutamate ligase: murD (MM35RIKEN_06710).
  UDP-N-acetylmuramoyl-L-alanyl-gamma-D-glutamyl-L-lysine <=> UDPMurNAc(oyl-L-Ala-D-gamma-Glu-L-Lys-D-Ala-D-Ala). ATP + UDP-N-acetylmuramoyl-L-alanyl-gamma-D-glutamyl-L-lysine + D-Alanyl-D-alanine <=> ADP + Orthophosphate + UDPMurNAc(oyl-L-Ala-D-gamma-Glu-L-Lys-D-Ala-D-Ala) (R04573, EC 6.3.2.10). Catalysed by UDP-N-acetylmuramoyl-tripeptide--D-alanyl-D-alanine ligase: MM35RIKEN_11850.
  UDPMurNAc(oyl-L-Ala-D-gamma-Glu-L-Lys-D-Ala-D-Ala) <=> MurAc(oyl-L-Ala-D-gamma-Glu-L-Lys-D-Ala-D-Ala)-diphospho-undecaprenol. UDPMurNAc(oyl-L-Ala-D-gamma-Glu-L-Lys-D-Ala-D-Ala) + di-trans,poly-cis-Undecaprenyl phosphate <=> UMP + MurAc(oyl-L-Ala-D-gamma-Glu-L-Lys-D-Ala-D-Ala)-diphospho-undecaprenol (R05629, EC 2.7.8.13). Catalysed by phospho-N-acetylmuramoyl-pentapeptide-transferase: mraY.
  MurAc(oyl-L-Ala-D-gamma-Glu-L-Lys-D-Ala-D-Ala)-diphospho-undecaprenol <=> Undecaprenyl-diphospho-N-acetylmuramoyl-(N-acetylglucosamine)-L-alanyl-gamma-D-glutamyl-L-lysyl-D-alanyl-D-alanine. MurAc(oyl-L-Ala-D-gamma-Glu-L-Lys-D-Ala-D-Ala)-diphospho-undecaprenol + UDP-N-acetyl-alpha-D-glucosamine <=> Undecaprenyl-diphospho-N-acetylmuramoyl-(N-acetylglucosamine)-L-alanyl-gamma-D-glutamyl-L-lysyl-D-alanyl-D-alanine + UDP (R05662, EC 2.4.1.227). Catalysed by UDP-N-acetylglucosamine--N-acetylmuramyl-(pentapeptide) pyrophosphoryl-undecaprenol N-acetylglucosamine transferase: murG.
  Undecaprenyl-diphospho-N-acetylmuramoyl-(N-acetylglucosamine)-L-alanyl-gamma-D-glutamyl-L-lysyl-D-alanyl-D-alanine <=> Undecaprenyl-diphospho-N-acetylmuramoyl-(N-acetylglucosamine)-L-alanyl-D-isoglutaminyl-L-lysyl-D-alanyl-D-alanine. ATP + Undecaprenyl-diphospho-N-acetylmuramoyl-(N-acetylglucosamine)-L-alanyl-gamma-D-glutamyl-L-lysyl-D-alanyl-D-alanine + Ammonia <=> ADP + Orthophosphate + Undecaprenyl-diphospho-N-acetylmuramoyl-(N-acetylglucosamine)-L-alanyl-D-isoglutaminyl-L-lysyl-D-alanyl-D-alanine (R05030, EC 6.3.5.13). Catalysed by lipid II isoglutaminyl synthase (glutamine-hydrolysing): MM35RIKEN_15570; lipid II isoglutaminyl synthase (glutamine-hydrolysing): MM35RIKEN_15580.
  XTP <=> Xanthosine 5'-phosphate. XTP + H2O <=> Xanthosine 5'-phosphate + Diphosphate (R02720, EC 3.6.1.66). Catalysed by XTP/dITP diphosphohydrolase: MM35RIKEN_00540.
  Pantetheine <=> Pantetheine 4'-phosphate. ATP + Pantetheine <=> ADP + Pantetheine 4'-phosphate (R02971, EC 2.7.1.33). Catalysed by type III pantothenate kinase: coaX.
  Vinylacetyl-CoA <=> Crotonoyl-CoA (R03031, EC 5.3.3.3). Catalysed by 4-hydroxybutyryl-CoA dehydratase / vinylacetyl-CoA-Delta-isomerase: abfD.
  3-Mercaptolactate <=> Mercaptopyruvate. 3-Mercaptolactate + NAD+ <=> Mercaptopyruvate + NADH + H+ (R03104, EC 1.1.1.27). Catalysed by L-lactate dehydrogenase: ldh.
  UDP-N-acetylmuramoyl-L-alanine <=> UDP-N-acetylmuramate. ATP + UDP-N-acetylmuramate + L-Alanine <=> ADP + Orthophosphate + UDP-N-acetylmuramoyl-L-alanine (R03193, EC 6.3.2.8). Catalysed by UDP-N-acetylmuramate--alanine ligase: murC (MM35RIKEN_06620).
  Pseudouridine <=> Pseudouridine 5'-phosphate. ATP + Pseudouridine <=> ADP + Pseudouridine 5'-phosphate (R03315, EC 2.7.1.83). Catalysed by pseudouridine kinase: MM35RIKEN_13750.
  2',3'-Cyclic AMP <=> 3'-AMP. 2',3'-Cyclic AMP + H2O <=> 3'-AMP (R03537, EC 3.1.4.16). Catalysed by 2',3'-cyclic-nucleotide 2'-phosphodiesterase: MM35RIKEN_18930.
  2',3'-Cyclic UMP <=> 3'-UMP. 2',3'-Cyclic UMP + H2O <=> 3'-UMP (R03538, EC 3.1.4.16). Catalysed by 2',3'-cyclic-nucleotide 2'-phosphodiesterase: MM35RIKEN_18930.
  Carbamate <=> Carbamoyl phosphate. ATP + Carbamate <=> ADP + Carbamoyl phosphate (R01395, EC 2.7.2.2). Catalysed by carbamate kinase: MM35RIKEN_09830.
  D-Allose 6-phosphate <=> D-Allulose 6-phosphate (R09030, EC 5.3.1.6). Catalysed by ribose 5-phosphate isomerase B: rpiB2.
  Hydrogen selenide <=> Selenophosphoric acid. ATP + Hydrogen selenide + H2O <=> AMP + Selenophosphoric acid + Orthophosphate (R03595, EC 2.7.9.3). Catalysed by selenide, water dikinase: MM35RIKEN_23010.
  Glutaminyl-tRNA <=> L-Glutamine. ATP + L-Glutamine + tRNA(Gln) <=> AMP + Diphosphate + Glutaminyl-tRNA (R03652, EC 6.1.1.18). Catalysed by glutaminyl-tRNA synthetase: glnS (MM35RIKEN_01290).
  2',3'-Cyclic CMP <=> 3'-CMP. 2',3'-Cyclic CMP + H2O <=> 3'-CMP (R03929, EC 3.1.4.16). Catalysed by 2',3'-cyclic-nucleotide 2'-phosphodiesterase: MM35RIKEN_18930.
  Globoside <=> alpha-D-Galactosyl-(1->4)-beta-D-galactosyl-(1->4)-beta-D-glucosyl-(1<->1)-ceramide. alpha-D-Galactosyl-(1->4)-beta-D-galactosyl-(1->4)-beta-D-glucosyl-(1<->1)-ceramide + N-Acetyl-D-galactosamine <=> Globoside + H2O (R04184, EC 3.2.1.52). Catalysed by hexosaminidase: MM35RIKEN_03560.
  2-Methylbut-2-enoyl-CoA <=> (S)-2-Methylbutanoyl-CoA. (S)-2-Methylbutanoyl-CoA + Acceptor <=> 2-Methylbut-2-enoyl-CoA + Reduced acceptor (R03172, EC 1.3.8.1). Catalysed by butyryl-CoA dehydrogenase: bcd2.
  N-Acetyl-D-galactosaminyl-(N-acetylneuraminyl)-D-galactosyl-D-glucosylceramide <=> GM3. N-Acetyl-D-galactosaminyl-(N-acetylneuraminyl)-D-galactosyl-D-glucosylceramide + H2O <=> GM3 + N-Acetyl-D-galactosamine (R04586, EC 3.2.1.52). Catalysed by hexosaminidase: MM35RIKEN_03560.
  L-Selenomethionine <=> Selenomethionyl-tRNA(Met). ATP + L-Selenomethionine + tRNA(Met) <=> AMP + Diphosphate + Selenomethionyl-tRNA(Met) (R04773, EC 6.1.1.10). Catalysed by methionyl-tRNA synthetase: metG (MM35RIKEN_17230).
  GA2 <=> Lactosylceramide. GA2 + H2O <=> Lactosylceramide + N-Acetyl-D-galactosamine (R03492, EC 3.2.1.52). Catalysed by hexosaminidase: MM35RIKEN_03560.
  2',3'-Cyclic GMP <=> Guanosine 3'-phosphate. 2',3'-Cyclic GMP + H2O <=> Guanosine 3'-phosphate (R05135, EC 3.1.4.16). Catalysed by 2',3'-cyclic-nucleotide 2'-phosphodiesterase: MM35RIKEN_18930.
  Chloroacetic acid <=> Glycolate. Chloroacetic acid + H2O <=> Glycolate + Hydrochloric acid (R05287, EC 3.8.1.2). Catalysed by 2-haloacid dehalogenase: MM35RIKEN_04180.
  Hydroxyatrazine <=> N-Isopropylammelide. Hydroxyatrazine + H2O <=> N-Isopropylammelide + Ethylamine (R05559, EC 3.5.4.43). Catalysed by hydroxydechloroatrazine ethylaminohydrolase: MM35RIKEN_14260.
  L-Allothreonine <=> Glycine. L-Allothreonine <=> Glycine + Acetaldehyde (R06171, EC 4.1.2.48). Catalysed by threonine aldolase: MM35RIKEN_04330.
  (R)-Lipoate <=> Lipoyl-AMP. ATP + (R)-Lipoate <=> Diphosphate + Lipoyl-AMP (R07770, EC 6.3.1.20). Catalysed by lipoate---protein ligase: lplA1, MM35RIKEN_23070, lplA.
  (R)-Lipoate <=> Enzyme N6-(lipoyl)lysine. ATP + (R)-Lipoate + [Lipoyl-carrier protein]-L-lysine <=> Protein N6-(lipoyl)lysine + AMP + Diphosphate (R11143, EC 6.3.1.20). Catalysed by lipoate---protein ligase: lplA1, MM35RIKEN_23070, lplA.
  Acyl-[acyl-carrier protein] <=> Acyl phosphate. Acyl-[acyl-carrier protein] + Orthophosphate <=> Acyl phosphate + Acyl-carrier protein (R12240, EC 2.3.1.274). Catalysed by phosphate acyltransferase: plsX (MM35RIKEN_21730).
  (R)-Lipoate <=> Lipoylprotein. ATP + (R)-Lipoate + Glycine cleavage system H <=> Lipoylprotein + AMP + Diphosphate (R12433, EC 6.3.1.20). Catalysed by lipoate---protein ligase: lplA1, MM35RIKEN_23070, lplA.
  Dihydrolipoate <=> Dihydrolipoyl-AMP. ATP + Dihydrolipoate <=> Dihydrolipoyl-AMP + Diphosphate (R12434). Catalysed by lipoate---protein ligase: lplA1, MM35RIKEN_23070, lplA.

## Other genes on the map
  atpB (MM35RIKEN_10790): ATP synthase subunit a [K02108]
  MM35RIKEN_10760: hypothetical protein [K02109]
  atpE (MM35RIKEN_10770): ATP synthase subunit c [K02110]
  MM35RIKEN_10750: hypothetical protein [K02111; EC 7.1.2.2, 7.2.2.1]
  atpD (MM35RIKEN_10730): ATP synthase subunit beta [K02112; EC 7.1.2.2, 7.2.2.1]
  atpC (MM35RIKEN_10720): ATP synthase epsilon chain [K02114]
  MM35RIKEN_10740: ATP synthase subunit gamma [K02115]
  atpA (MM35RIKEN_11480): V-type ATP synthase alpha chain [K02117; EC 7.1.2.2, 7.2.2.1]
  atpB (MM35RIKEN_11490): V-type ATP synthase beta chain [K02118]
  atpD (MM35RIKEN_11500): ATP synthase subunit [K02120]
  MM35RIKEN_11460: hypothetical protein [K02121]
  atpI (MM35RIKEN_11510): V-type ATP synthase subunit I [K02123]
  MM35RIKEN_11520: ATP synthase subunit K [K02124]
  MM35RIKEN_13970: penicillin-binding protein [K05364]
  MM35RIKEN_07570: penicillin-binding protein 1A [K05366; EC 2.4.99.28, 3.4.16.4]
  MM35RIKEN_17560: hypothetical protein [K05515; EC 3.4.16.4]
  dacF (MM35RIKEN_05060): D-alanyl-D-alanine carboxypeptidase [K07258; EC 3.4.16.4]
  MM35RIKEN_05220: hypothetical protein [K07258; EC 3.4.16.4]
  dacF (MM35RIKEN_19820): D-alanyl-D-alanine carboxypeptidase DacF [K07258; EC 3.4.16.4]
  MM35RIKEN_09710: hypothetical protein [K07260; EC 3.4.17.14]
  MM35RIKEN_01000: stage V sporulation protein [K08384]

## Modules complete in this genome
  Cysteine biosynthesis, serine => cysteine (M00021)
  beta-Oxidation, acyl-CoA synthesis (M00086)
  C1-unit interconversion, prokaryotes (M00140)
  PRPP biosynthesis, ribose-5P => PRPP (M00005)
  Proline biosynthesis, glutamate => proline (M00015)
  Threonine biosynthesis, aspartate => homoserine => threonine (M00018)
  Pyruvate oxidation, pyruvate => acetyl-CoA (M00307)
  Glycogen biosynthesis, glucose-1P => glycogen/starch (M00854)
  Thiamine salvage pathway, HMP/HET => TMP (M00899)

## Related pathways
  Glycolysis / Gluconeogenesis; Citrate cycle (TCA cycle); Pentose phosphate pathway; Fructose and mannose metabolism; Galactose metabolism; Fatty acid biosynthesis; Fatty acid degradation; Secondary bile acid biosynthesis; Oxidative phosphorylation; Arginine biosynthesis; Purine metabolism; Pyrimidine metabolism; Alanine, aspartate and glutamate metabolism; Glycine, serine and threonine metabolism; Monobactam biosynthesis; Cysteine and methionine metabolism; Valine, leucine and isoleucine degradation; Valine, leucine and isoleucine biosynthesis; Lysine biosynthesis; Lysine degradation; Arginine and proline metabolism; Carbapenem biosynthesis; Tyrosine metabolism; Phenylalanine metabolism; Benzoate degradation; Tryptophan metabolism; Phenylalanine, tyrosine and tryptophan biosynthesis; beta-Alanine metabolism; Selenocompound metabolism; Cyanoamino acid metabolism; D-Amino acid metabolism; Glutathione metabolism; Starch and sucrose metabolism; Other glycan degradation; Amino sugar and nucleotide sugar metabolism; Streptomycin biosynthesis; O-Antigen nucleotide sugar biosynthesis; Exopolysaccharide biosynthesis; Peptidoglycan biosynthesis; Teichoic acid biosynthesis; Glycerolipid metabolism; Glycerophospholipid metabolism; Sphingolipid metabolism; Pyruvate metabolism; Glyoxylate and dicarboxylate metabolism; Propanoate metabolism; Butanoate metabolism; One carbon pool by folate; Methane metabolism; Carbon fixation by Calvin cycle; Other carbon fixation pathways; Thiamine metabolism; Riboflavin metabolism; Vitamin B6 metabolism; Nicotinate and nicotinamide metabolism; Pantothenate and CoA biosynthesis; Biotin metabolism; Lipoic acid metabolism; Folate biosynthesis; Atrazine degradation; Porphyrin metabolism; Terpenoid backbone biosynthesis; Nitrogen metabolism; Sulfur metabolism
